One subsystem of AGORA2 Escherichia coli 2860050, a genome-scale metabolic model of Escherichia coli 2860050, version 2.01: 21 reactions and 23 genes.

reaction | equation | compartment | EC | gene rule | PMID
Lysine biosynthesis AAA pathway 2/AcetylCoA to Lysine | N2-Acetyl-L-aminoadipyl-delta-phosphate + NADPH => N2-Acetyl-L-aminoadipate semialdehyde + NADP+ + phosphate | cytosol | - | WP_001711983.1 or EC2860050_RS19480 or WP_001397942.1 | -
N2-(D-1-carboxylethyl)-L-lysine:NADP+ oxidoreductase (L-lysine-forming) | H2O + Lysopine + NADP+ <=> H+ + L-lysine + NADPH + Pyruvate | cytosol | - | EC2860050_RS01750 or WP_001599122.1 | -
Lysine 2,3-aminomutase (EC 5.4.3.2) | L-lysine <=> (3S)-3,6-Diaminohexanoate | cytosol | 5.4.3.2 | EC2860050_RS23200 | -
lysine decarboxylase | H+ + L-lysine => 1,5-Diaminopentane + CO2 | cytosol | 4.1.1.18 | (WP_001472735.1 or WP_032270061.1) or EC2860050_RS23110 or EC2860050_RS00905 | -
Cadaverine aminotranferase | 1,5-Diaminopentane + 2-Oxoglutarate => L-glutamate + H2O + H+ + Piperideine | cytosol | - | - | -
5-aminopentanoate:2-oxoglutarate aminotransferase | 5-Aminopentanoate + 2-Oxoglutarate <=> L-glutamate + 5-Oxopentanoate | cytosol | 2.6.1.48 | - | -
succinyldiaminopimelate transaminase | 2-Oxoglutarate + N-Succinyl-LL-2,6-diaminoheptanedioate <=> L-glutamate + N-Succinyl-2-L-amino-6-oxoheptanedioate | cytosol | 2.6.1.17 | 1116021.3.3763_8.peg | -
glutarate-semialdehyde:NAD+ oxidoreductase | H2O + NAD+ + 5-Oxopentanoate <=> Glutarate + 2 H+ + NADH | cytosol | 1.2.1.20 | - | -
glutaryl-CoA synthetase | ATP + CoA + Glutarate => ADP + glutaryl-CoA(5-) + phosphate | cytosol | 6.2.1.6 | - | -
Piperideine dehydrogenase | 2 H2O + NAD+ + Piperideine => 5-Aminopentanoate + H+ + NADH | cytosol | 1.5.1 | - | -
Lysine racemase | L-lysine <=> D-lysine | cytosol | - | EC2860050_RS21620 or EC2860050_RS13190 | -
D-2,6-Diaminohexanoic acid 5,6-aminomutase | D-lysine <=> 2,5-Diaminohexanoate | cytosol | - | WP_000045304.1 | -
4-hydroxy-tetrahydrodipicolinate synthase | L-Aspartate 4-semialdehyde + Pyruvate <=> 4-hydroxy-tetrahydrodipicolinate + H2O + H+ | cytosol | - | 1116021.3.2730.peg | -
4-hydroxy-tetrahydrodipicolinate reductase | 4-hydroxy-tetrahydrodipicolinate + H+ + NADH <=> H2O + NAD+ + 2,3,4,5-Tetrahydrodipicolinate | cytosol | - | 1116021.3.23.peg | -
tetrahydrodipicolinate succinylase | H2O + Succinyl-CoA + 2,3,4,5-Tetrahydrodipicolinate => CoA + N-Succinyl-2-L-amino-6-oxoheptanedioate | cytosol | 2.3.1.117 | 1116021.3.165.peg | -
N-acetyl-L,L-diaminopimelate deacetylase | H2O + N6-Acetyl-LL-2,6-diaminoheptanedioate <=> LL-2,6-Diaminoheptanedioate + Acetate | cytosol | 3.5.1.47 | 1116021.3.4224_17.peg | -
diaminopimelate epimerase | LL-2,6-Diaminoheptanedioate <=> meso-2,6-Diaminoheptanedioate | cytosol | 5.1.1.7 | EC2860050_RS21450 or WP_001456767.1 | -
diaminopimelate decarboxylase | meso-2,6-Diaminoheptanedioate + H+ => CO2 + L-lysine | cytosol | 4.1.1.20 | 1116021.3.2433_21.peg | -
HMR 6975 | S-Adenosyl-L-methionine + Peptidyl-L-lysine => Protein N6-Methyl-L-Lysine + S-Adenosyl-L-homocysteine | cytosol | 2.1.1.43 | EC2860050_RS12670 | -
S-Adenosyl-L-Methionine:Cytochrome-C-L-Lysine N6-Methyltransferase | Protein N6-Methyl-L-Lysine + S-Adenosyl-L-methionine => Protein N6,N6-dimethyl-L-lysine + S-Adenosyl-L-homocysteine | cytosol | 2.1.1.43 | EC2860050_RS12670 | -
succinyl-diaminopimelate desuccinylase | H2O + N-Succinyl-LL-2,6-diaminoheptanedioate => LL-2,6-Diaminoheptanedioate + Succinate | cytosol | 3.5.1.18 | 1116021.3.2721.peg | -

Genes: 1116021.3.23.peg, 1116021.3.2730.peg, WP_001711983.1, EC2860050_RS19480, WP_001397942.1, EC2860050_RS01750, WP_001599122.1, WP_000045304.1, 1116021.3.4224_17.peg, 1116021.3.2433_21.peg, EC2860050_RS21450, WP_001456767.1, EC2860050_RS12670, EC2860050_RS23200, WP_001472735.1, WP_032270061.1, EC2860050_RS23110, EC2860050_RS00905, EC2860050_RS21620, EC2860050_RS13190, 1116021.3.2721.peg, 1116021.3.3763_8.peg, 1116021.3.165.peg

Subsystem: Lysine metabolism